Fatty acid activation in Eubacterium saphenum ATCC 49989
Subsystem of Eubacterium saphenum ATCC 49989 (cgj-tang/MAMBO_MCMC_run), a genome-scale metabolic model of Eubacterium saphenum ATCC 49989. It holds 4 reactions and 3 genes.
The model file names no subsystems; reactions are grouped by the subsystem or pathway that their identifiers have in BiGG, VMH, KEGG or MetaCyc, so a group may be only a fragment of its pathway.

reaction | equation | compartment | EC | gene rule | PMID
fatty-acid--CoA ligase (hexadecanoate) | ATP + Coenzyme A + Hexadecanoate (n-C16:0) ⇌ AMP + Palmitoyl-CoA (n-C16:0CoA) + Diphosphate | cytosol | 6.2.1.3 | g.2572.peg.483 or g.2572.peg.126 or g.2572.peg.915 | -
fatty-acid--CoA ligase (hexadecenoate) | ATP + Coenzyme A + Hexadecenoate (n-C16:1) ⇌ AMP + Hexadecenoyl-CoA (n-C16:1CoA) + Diphosphate | cytosol | 3.1.2.14 | g.2572.peg.483 or g.2572.peg.126 or g.2572.peg.915 | -
fatty-acid--CoA ligase (octadecanoate) | ATP + Coenzyme A + octadecanoate (n-C18:0) ⇌ AMP + Diphosphate + Stearoyl-CoA (n-C18:0CoA) | cytosol | 6.2.1.3 | g.2572.peg.483 or g.2572.peg.126 or g.2572.peg.915 | -
fatty-acid--CoA ligase (octadecenoate) | ATP + Coenzyme A + octadecenoate (n-C18:1) ⇌ AMP + Octadecenoyl-CoA (n-C18:1CoA) + Diphosphate | cytosol | 6.2.1.3 | g.2572.peg.483 or g.2572.peg.126 or g.2572.peg.915 | -

Genes: g.2572.peg.483, g.2572.peg.126, g.2572.peg.915